One subsystem of AGORA 1.03 Kingella oralis ATCC 51147, a genome-scale metabolic model of Kingella oralis ATCC 51147: 4 reactions and 5 genes.

1. Dimethylallyltranstransferase, EC 2.5.1.1
   Dimethylallyl diphosphate + Isopentenyl diphosphate -> Geranyl diphosphate + Diphosphate  (cytosol)
   Genes: g.2656.peg.1858 and unknown gene and g.2656.peg.1517 and unknown gene

2. Geranyltranstransferase, EC 2.5.1.10
   Geranyl diphosphate + Isopentenyl diphosphate -> Farnesyl diphosphate + Diphosphate  (cytosol)
   Genes: (g.2656.peg.1517 and g.2656.peg.1858 and unknown genes or g.2656.peg.1517

3. Farnesyltranstransferase, EC 2.5.1.29
   Farnesyl diphosphate + Isopentenyl diphosphate -> 2-trans,6-trans,10-trans-geranylgeranyl diphosphate(3-) + Diphosphate  (cytosol)
   Genes: g.2656.peg.1858 or (g.2656.peg.2250 or g.2656.peg.1529)

4. Farnesyltranstransferase (Trans, Trans, Cis-Geranylgeranyl Diphosphate-Generating), EC 2.5.1.-
   Farnesyl diphosphate + Isopentenyl diphosphate -> Diphosphate + trans,trans,cis-Geranylgeranyl diphosphate  (cytosol)
   Genes: g.2656.peg.894

Subsystem: Cholesterol metabolism